S1SBMLmodel (stellaprins/Human1_RPE-PR): Boundary conditions - alternative fuels
Organism: Homo sapiens
5 reactions.

1. ETOHt ethanol reversible transport
   Ethanol [external] → Ethanol [cytosol] Closed in the default model.

2. BUTt2r Butyrate transport via proton symport, reversible
   H [external] + Butanoic acid [external] ⇌ H [cytosol] + Butanoic acid [cytosol]

3. GLYCt glycerol transport via channel
   Glycerol [cytosol] ⇌ Glycerol [external]

4. r0942 Creatine storage
   Creatine [cytosol] → Creatine [external] Closed in the default model.

5. r0942b MitoCore Phosphocreatine storage
   Phosphocreatine [cytosol] → Phosphocreatine [external] Closed in the default model.